One subsystem of gapseq_com (YunliEricHsieh/IMIC), a genome-scale metabolic model of an organism or community that the file does not name: 4 reactions and 4 genes.
The model file names no subsystems; reactions are grouped by the subsystem or pathway that their identifiers have in BiGG, VMH, KEGG or MetaCyc, so a group may be only a fragment of its pathway.

1. D-mannose-6-phosphate aldose-ketose-isomerase
   D-mannose-6-phosphate-c0 -> D-fructose-6-phosphate-c0  (c 8)
   Genes: HLX50_04225

2. D-mannose-6-phosphate aldose-ketose-isomerase
   D-fructose-6-phosphate-c0 -> D-mannose-6-phosphate-c0  (c 8)
   Genes: HLX50_09275

3. D-mannose 6-phosphate 1,6-phosphomutase
   D-mannose-6-phosphate-c0 -> D-Mannose1-phosphate-c0  (c 8)
   Genes: HLX50_21005

4. D-mannose 6-phosphate 1,6-phosphomutase
   D-Mannose1-phosphate-c0 -> D-mannose-6-phosphate-c0  (c 8)
   Genes: HLX50_18905

Subsystem: beta-(1,4)-mannan degradation